One subsystem of Ruminococcus (TobyL98/RP2_gutFBA), a genome-scale metabolic model of Mediterraneibacter gnavus ATCC 29149: 12 reactions and 12 genes.

- ATP + 5-Phospho-alpha-D-ribose 1-diphosphate -> Diphosphate + 1-(5-Phosphoribosyl)-ATP in the cytosol. ATP phosphoribosyltransferase (EC 2.4.2.17), encoded by 411470.6.peg.2153 and 411470.6.peg.2154.
- H2O + 1-(5-Phosphoribosyl)-ATP -> H+ + Diphosphate + 1-(5-Phosphoribosyl)-AMP in the cytosol. phosphoribosyl-ATP pyrophosphatase (EC 3.6.1.31), encoded by 411470.6.peg.2150.
- H2O + 1-(5-Phosphoribosyl)-AMP -> 1-(5-Phosphoribosyl)-5-[(5-phosphoribosylamino)methylideneamino]imidazole-4-carboxamide in the cytosol. phosphoribosyl-AMP cyclohydrolase (EC 3.5.4.19), encoded by 411470.6.peg.2150.
- 1-(5-Phosphoribosyl)-5-[(5-phosphoribosylamino)methylideneamino]imidazole-4-carboxamide <-> 5-[(5-phospho-1-deoxyribulos-1-ylamino)methylideneamino]-1-(5-phosphoribosyl)imidazole-4-carboxamide in the cytosol. 1-(5-phosphoribosyl)-5-[(5-phosphoribosylamino)methylideneamino)imidazole-4-carboxamide isomerase (EC 5.3.1.16), encoded by 411470.6.peg.3111.
- L-glutamine + 5-[(5-phospho-1-deoxyribulos-1-ylamino)methylideneamino]-1-(5-phosphoribosyl)imidazole-4-carboxamide -> H+ + L-glutamate(1-) + 5-Amino-1-(5-Phospho-D-ribosyl)imidazole-4-carboxamide + D-erythro-1-(Imidazol-4-yl)glycerol 3-phosphate in the cytosol. Imidazole-glycerol-3-phosphate synthase (EC 2.4.2.-, 4.1.3.-, 4.3.2.), encoded by 411470.6.peg.1197 or 411470.6.peg.803.
- D-erythro-1-(Imidazol-4-yl)glycerol 3-phosphate -> H2O + 3-(Imidazol-4-yl)-2-oxopropyl phosphate in the cytosol. imidazoleglycerol-phosphate dehydratase (EC 4.2.1.19), encoded by 411470.6.peg.2151.
- 2-Oxoglutarate + L-Histidinol phosphate <-> L-glutamate(1-) + 3-(Imidazol-4-yl)-2-oxopropyl phosphate in the cytosol. Histidinol-phosphate aminotransferase (EC 2.6.1.9), encoded by 411470.6.peg.306.
- H2O + L-Histidinol phosphate -> phosphate + L-Histidinol in the cytosol. histidinol-phosphatase (EC 3.1.3.15), encoded by 411470.6.peg.1525.
- H2O + 2 NAD+ + L-Histidinol -> 3 H+ + 2 NADH + L-histidine in the cytosol. histidinol dehydrogenase (EC 1.1.1.23), encoded by 411470.6.peg.2152.
- NAD+ + L-Histidinol <-> H+ + NADH + L-Histidinal in the cytosol. L-histidinol:NAD+ oxidoreductase, encoded by 411470.6.peg.2152.
- H2O + NAD+ + L-Histidinal -> 2 H+ + NADH + L-histidine in the cytosol. L-histidinal:NAD+ oxidoreductase, encoded by 411470.6.peg.2152.
- H2O + NAD+ + imidazole-4-acetaldehyde -> 2 H+ + NADH + imidazol-4-ylacetate in the cytosol. Imidazole acetaldeyde dehydrogenase (EC 1.2.1.3), encoded by 411470.6.peg.1312 or 411470.6.peg.3340.

Subsystem: Histidine metabolism